L-lysine biosynthesis II in an organism or community that the file does not name
Subsystem of GCA_000018045.1 (dienerlab/2026_strain_course), a genome-scale metabolic model of an organism or community that the file does not name. It holds 7 reactions and 9 genes.

- ATP + L-Aspartate <-> ADP + 4-Phospho-L-aspartate in the cytosol. ATP:L-aspartate 4-phosphotransferase (EC 2.7.2.4), encoded by CP000822_1_2539 or CP000822_1_2818 or CP000822_1_3242.
- Phosphate + NADP + L-Aspartate4-semialdehyde <-> H+ + NADPH + 4-Phospho-L-aspartate in the cytosol. L-Aspartate-4-semialdehyde:NADP+ oxidoreductase (phosphorylating) (EC 1.2.1.11), encoded by CP000822_1_385 or CP000822_1_4030.
- Pyruvate + L-Aspartate4-semialdehyde -> H2O + H+ + (2S,4S)-4-Hydroxy-2,3,4,5-tetrahydrodipicolinate in the cytosol. L-Aspartate-4-semialdehyde hydro-lyase (adding pyruvate and cyclizing) (EC 4.3.3.7), encoded by CP000822_1_258.
- H+ + NADH + (2S,4S)-4-Hydroxy-2,3,4,5-tetrahydrodipicolinate -> H2O + NAD + tetrahydrodipicolinate in the cytosol. 2,3,4,5-Tetrahydrodipicolinate:NAD+ oxidoreductase (EC 1.17.1.8), encoded by CP000822_1_2791.
- H+ + NADPH + (2S,4S)-4-Hydroxy-2,3,4,5-tetrahydrodipicolinate -> H2O + NADP + tetrahydrodipicolinate in the cytosol. 2,3,4,5-Tetrahydrodipicolinate:NADP+ oxidoreductase (EC 1.17.1.8), encoded by CP000822_1_2791.
- LL-2,6-Diaminopimelate <-> meso-2,6-Diaminopimelate in the cytosol. LL-2,6-Diaminoheptanedioate 2-epimerase (EC 5.1.1.7), encoded by CP000822_1_124.
- H+ + meso-2,6-Diaminopimelate -> CO2 + L-Lysine in the cytosol. meso-2,6-diaminoheptanedioate carboxy-lyase (L-lysine-forming) (EC 4.1.1.20), encoded by CP000822_1_3502.